Lreu_LR17 (Lactobacillus_reuteri_MM41A_GEM): Alternate Carbon Metabolism
Organism: Limosilactobacillus reuteri
52 reactions and 100 genes.
The model file names no subsystems; reactions are grouped by the subsystem or pathway that their identifiers have in BiGG, VMH, KEGG or MetaCyc, so a group may be only a fragment of its pathway.

- Arbutin 6-phosphate + H2O → D-Glucose 6-phosphate + Hydroquinone in the cytosol. Arbutin 6-phosphate glucohydrolase (EC 3.2.1.86), encoded by b3721_missing or DKZ25_11540 or b2716_missing.
- D-Glucose 1-phosphate ⇌ D-Glucose 6-phosphate in the cytosol. Phosphoglucomutase (EC 5.4.2.2, 5.4.2.5, 5.4.2.8), encoded by (DKZ25_08235 or (b0688_missing or b2690_missing or DKZ25_06570)) or DKZ25_04955.
- Adenosine + H2O → Adenine + D-Ribose in the cytosol. Adenosine hydrolase (EC 3.2.2.1, 3.2.2.7, 3.2.2.8), encoded by DKZ25_10815 or lp_2825_missing or DKZ25_09345.
- ATP + D-Ribose → ADP + H+ + Alpha-D-Ribose 5-phosphate in the cytosol. Ribokinase (EC 2.7.1.15), encoded by (DKZ25_08210 or (lp_3660_missing or lp_0500_missing or DKZ25_08400)) or (DKZ25_07370 or DKZ25_08210).
- Alpha-D-Ribose 1-phosphate ⇌ Alpha-D-Ribose 5-phosphate in the cytosol. Phosphopentomutase (EC 5.4.2.-, 5.4.2.2, 5.4.2.7), encoded by DKZ25_06350 or DKZ25_07480.
- H2O + Alpha-D-Ribose 5-phosphate → Phosphate + D-Ribose in the cytosol. Ribose 5-phosphate phosphatase, encoded by b2293_missing or b2690_missing or DKZ25_05360 or DKZ25_10375 or DKZ25_10600.
- D-Glyceraldehyde + H+ + NADH ⇌ Glycerol + NAD+ in the cytosol. Alcohol dehydrogenase (glycerol) (EC 1.1.1.21, 1.1.1.72), encoded by ((DKZ25_09085 or (DKZ25_07505 or DKZ25_04775)) or (lp_2873_missing or DKZ25_09085)) or (DKZ25_05015 or DKZ25_09085).
- Glycerol + NAD+ → Dihydroxyacetone + H+ + NADH in the cytosol. Glycerol dehydrogenase (EC 1.1.1.6), encoded by DKZ25_02210.
- Dihydroxyacetone + Phosphoenolpyruvate → Dihydroxyacetone phosphate + Pyruvate in the cytosol. Dihydroxyacetone phosphotransferase (EC 2.7.1.121), encoded by ((DKZ25_08920 and LLMG_RS01350_missing and LLMG_RS01335_missing and LLMG_RS01355_missing and DKZ25_06915) or (b2415_missing and b1198_missing and b1200_missing and DKZ25_08915 and b1199_missing)) or (((lp_0166_missing and lp_0169_missing) and lp_0170_missing and DKZ25_08920 and DKZ25_06915) or ((lp_0168_missing and lp_0169_missing) and lp_0170_missing and DKZ25_08920 and DKZ25_06915)).
- Dihydroxyacetone phosphate + H2O → Dihydroxyacetone + Phosphate in the cytosol. Alkaline phosphatase (EC 3.1.3.-, 3.1.3.1, 3.1.3.2), encoded by DKZ25_02550 or DKZ25_02215.
- Glycerol 3-phosphate + NADP+ ⇌ Dihydroxyacetone phosphate + H+ + NADPH in the cytosol. Glycerol-3-phosphate dehydrogenase (NADP) (EC 1.1.1.94), encoded by DKZ25_05000.
- D-Tagatose 1,6-biphosphate ⇌ Dihydroxyacetone phosphate + Glyceraldehyde 3-phosphate in the cytosol. Tagatose-bisphosphate aldolase (EC 4.1.2.40), encoded by (b3132_missing and DKZ25_09905) or (b2095_missing and b2096_missing).
- ATP + Glycerol → ADP + Glycerol 3-phosphate + H+ in the cytosol. Glycerol kinase (EC 2.7.1.30), encoded by (LLMG_RS05335_missing or DKZ25_10425) or (lp_0834_missing or DKZ25_10425).
- Glycerol 3-phosphate + H2O → Glycerol + Phosphate in the cytosol. Glycerol-3-phosphatase (EC 3.1.3.21), encoded by DKZ25_05360 or DKZ25_10375.
- L-Arabinose ⇌ L-Ribulose in the cytosol. L-arabinose isomerase (EC 5.3.1.4, 5.3.1.5), encoded by DKZ25_08735.
- ATP + L-Ribulose → ADP + H+ + L-Ribulose 5-phosphate in the cytosol. L-ribulokinase (L-ribulose) (EC 2.7.1.16), encoded by DKZ25_08725.
- L-Ribulose 5-phosphate ⇌ D-Xylulose 5-phosphate in the cytosol. L-ribulose-phosphate 4-epimerase (EC 5.1.3.4), encoded by b4198_missing or DKZ25_08730 or b3583_missing.
- 6-Phospho-beta-D-glucosyl-(1,4)-D-glucose + H2O → D-Glucose 6-phosphate + D-Glucose in the cytosol. 6-phospho-beta-glucosidase, encoded by DKZ25_09535.
- Acetyl-CoA + D-Glucose ⇌ 6-Acetyl-D-glucose + CoA in the cytosol. D-glucose O-acetyltransferase (EC 2.3.1.79), encoded by DKZ25_08740.
- Phosphate + Trehalose ⇌ Beta D Glucose 1 phosphate + D-Glucose in the cytosol. maltose phosphorylase, encoded by DKZ25_06565.
- Cytidine + H2O → Cytosine + D-Ribose in the cytosol. Cytidine hydrolase (EC 3.2.2.3, 3.2.2.8), encoded by DKZ25_03400 or b2162_missing or DKZ25_09345.
- 2,5-diketo-D-gluconate + H+ + NADPH → 2-Dehydro-L-gulonate + NADP+ in the cytosol. 2,5-diketo-D-gluconate reductase, encoded by (DKZ25_10615 or b0207_missing) or (DKZ25_10615 or DKZ25_02490 or DKZ25_08745 or LAR_RS04980_missing).
- 2,5-diketo-D-gluconate + H+ + NADH → 5-Dehydro-D-gluconate + NAD+ in the cytosol. 2,5-diketo-D-gluconate reductase (NADH), encoded by DKZ25_10615 or DKZ25_02490 or DKZ25_08745 or LAR_RS04980_missing.
- 2,5-diketo-D-gluconate + H+ + NADPH → 5-Dehydro-D-gluconate + NADP+ in the cytosol. 2,5-diketo-D-gluconate reductase (NADPH) (EC 1.1.1.-, 1.1.1.215), encoded by DKZ25_10615 or DKZ25_02490 or DKZ25_08745 or LAR_RS04980_missing.
- ATP + Deoxyribose → 2-Deoxy-D-ribose 5-phosphate + ADP + H+ in the cytosol. Deoxyribokinase (EC 2.7.1.15), encoded by (DKZ25_08210 or (lp_0500_missing or DKZ25_08400 or lp_3660_missing)) or (DKZ25_07370 or DKZ25_08210).
- 2-Deoxy-D-ribose 5-phosphate → Acetaldehyde + Glyceraldehyde 3-phosphate in the cytosol. Deoxyribose-phosphate aldolase (EC 4.1.2.4), encoded by DKZ25_06345.
- Acetaldehyde + H2O + NAD+ → Acetate + 2 H+ + NADH in the cytosol. aldehyde dehydrogenase (acetaldehyde, NAD) (EC 1.2.1.3, 1.2.1.5), encoded by DKZ25_04775.
- 2-Deoxy-D-ribose 1-phosphate ⇌ 2-Deoxy-D-ribose 5-phosphate in the cytosol. Phosphopentomutase 2 (deoxyribose) (EC 5.4.2.7), encoded by DKZ25_06350 or DKZ25_07480.
- D-Erythrose 4-phosphate + H2O → D-erythrose + Phosphate in the cytosol. Erythrose-4-phosphate phosphatase, encoded by b3826_missing or b2293_missing or DKZ25_05360 or b2690_missing or b1727_missing.
- D-Fructose 1-phosphate + H2O → D-Fructose + Phosphate in the cytosol. D-fructose 1-phosphate phosphatase, encoded by DKZ25_05360 or b2690_missing or b2293_missing or DKZ25_10600.
- H2O + Sucrose 6-phosphate → D-Fructose + D-Glucose 6-phosphate in the cytosol. beta fructofuranosidase (EC 3.2.1.26), encoded by DKZ25_11895.
- D-Glucosamine 6-phosphate + H2O → D-Fructose 6-phosphate + Ammonium in the cytosol. Glucosamine-6-phosphate deaminase (EC 3.5.99.6), encoded by DKZ25_10510.
- D-Fructose 6-phosphate + H2O → D-Fructose + Phosphate in the cytosol. D-fructose 6-phosphate phosphatase, encoded by b2293_missing or DKZ25_10600 or DKZ25_05360 or b2690_missing or b3826_missing.
- D-Mannitol 1-phosphate + NAD+ ⇌ D-Fructose 6-phosphate + H+ + NADH in the cytosol. mannitol-1-phosphate 5-dehydrogenase (EC 1.1.1.17), encoded by DKZ25_02375.
- D-Mannose 6-phosphate ⇌ D-Fructose 6-phosphate in the cytosol. Mannose-6-phosphate isomerase (EC 5.3.1.8), encoded by DKZ25_09145.
- H2O [cytosol] + Melibiose [default] → D-Galactose [cytosol] + D-Glucose [cytosol]. a galactosidase melibiose (EC 3.2.1.22), encoded by DKZ25_03245.
- ATP + D-Galactose ⇌ ADP + Alpha-D-Galactose 1-phosphate + H+ in the cytosol. Galactokinase (EC 2.7.1.6), encoded by DKZ25_02535.
- Gamma-glutamyl-gamma aminobutyric acid + H2O → 4-Aminobutanoate + L-Glutamate in the cytosol. Gamma-glutamyl-gamma-aminobutyric acid hydrolase (EC 3.5.1.94), encoded by DKZ25_06585.
- ATP + D Gluconate → 6-Phospho-D-gluconate + ADP + H+ in the cytosol. Gluconokinase (EC 2.7.1.12), encoded by DKZ25_03515.
- H2O + Lactose → D-Galactose + D-Glucose in the cytosol. B-galactosidase (EC 3.2.1.108, 3.2.1.23), encoded by (DKZ25_04600 and DKZ25_04605) or (DKZ25_04605 or DKZ25_10660).
- Acetyl-CoA + Maltose → Acetyl-maltose + CoA in the cytosol. Maltose O-acetyltransferase (EC 2.3.1.79), encoded by ((DKZ25_08290 or LLMG_RS08595_missing) or DKZ25_08740) or (lp_2550_missing or lp_2878_missing or DKZ25_08740).
- H+ + Oxalyl-CoA → CO2 + Formyl-CoA(4-) in the cytosol. Oxalyl-CoA decarboxylase (EC 4.1.1.8), encoded by DKZ25_08795.
- D-Mannose 1-phosphate [default] ⇌ D-Mannose 6-phosphate [cytosol]. phosphomannomutase (EC 5.4.2.8), encoded by DKZ25_04955.
- H2O + D-Mannose 6-phosphate → D-Mannose + Phosphate in the cytosol. Mannose 6-phosphate phosphatase, encoded by DKZ25_10600 or DKZ25_05360 or b1727_missing or b3826_missing.
- (R)-Propane-1,2-diol → H2O + Propanal in the cytosol. propanediol dehydratase (EC 4.2.1.28), encoded by DKZ25_04490 and DKZ25_04495 and DKZ25_04500.
- Phosphate + Propanoyl-CoA → CoA + Propanoyl phosphate in the cytosol. Phosphate acetyltransferase (EC 2.3.1.222, 2.3.1.8), encoded by DKZ25_09980 or DKZ25_04465.
- H2O [cytosol] + Sucrose [default] → D-Fructose [cytosol] + D-Glucose [cytosol]. alpha-glucoside glucohydrolase (EC 2.4.1.10, 2.4.1.4, 2.4.1.9), encoded by DKZ25_10245.
- H2O + Alpha,alpha'-Trehalose 6-phosphate → D-Glucose 6-phosphate + D-Glucose in the cytosol. Trehalose-6-phosphate hydrolase (EC 3.2.1.122, 3.2.1.93), encoded by DKZ25_06665.
- UDPglucose ⇌ UDPgalactose in the cytosol. UDPglucose 4-epimerase (EC 5.1.3.2), encoded by DKZ25_04870 or lp_1200_missing or lp_2105_missing or lp_3481_missing.
- NAD+ + (-)-Ureidoglycolate → H+ + NADH + Oxalureate in the cytosol. Ureidoglycolate dehydrogenase (EC 1.1.1.154, 1.1.1.350), encoded by DKZ25_06815.
- H2O + Uridine → D-Ribose + Uracil in the cytosol. Uridine hydrolase (EC 3.2.2.3), encoded by DKZ25_03400 or b2162_missing or DKZ25_09345.
- ATP + D-Xylulose → ADP + H+ + D-Xylulose 5-phosphate in the cytosol. Xylulokinase (EC 2.7.1.17), encoded by (b0063_missing or DKZ25_03515) or DKZ25_08310.